dipyrromethane cofactor biosynthesis in an organism or community that the file does not name
Subsystem of output_orthofinder_from_UTI89 (PaulineGHG/aucomana), a genome-scale metabolic model of an organism or community that the file does not name. It holds 3 reactions and 1 gene.

- a [hydroxymethylbilane synthase] ES2 intermediate + porphobilinogen => a [hydroxymethylbilane synthase] ES3 intermediate + ammonium in the cytosol. porphobilinogen deaminase, encoded by ECIAI1_3991.
- a [hydroxymethylbilane synthase] ES3 intermediate + porphobilinogen => a [hydroxymethylbilane synthase] ES4 intermediate + ammonium in the cytosol. porphobilinogen deaminase, encoded by ECIAI1_3991.
- a [hydroxymethylbilane synthase] ES4 intermediate + H2O => preuroporphyrinogen + a holo-[hydroxymethylbilane synthase] in the cytosol. porphobilinogen deaminase, encoded by ECIAI1_3991.